Propanoate metabolism in Clostridioides difficile 630
Subsystem of Clostridioides difficile 630_GCF_000009205.2.seed (wupeng1998/PEAR), a genome-scale metabolic model of Clostridioides difficile 630. It holds 4 reactions and 10 genes.
The model file names no subsystems; reactions are grouped by the subsystem or pathway that their identifiers have in BiGG, VMH, KEGG or MetaCyc, so a group may be only a fragment of its pathway.

1. propanoyl-CoA:formate C-propanoyltransferase (rxn04794_c0), EC 2.3.1.-, 2.3.1.54
   CoA + 2-Oxobutyrate <-> Formate + Propionyl-CoA  (cytosol)
   Genes: KNZ77_RS05445 [WP_003438022.1] or WP_003437454.1 or WP_009903701.1

2. glycerone-phosphate phosphate-lyase (methylglyoxal-forming) (rxn00748_c0), EC 4.2.3.3
   Glycerone-phosphate -> Phosphate + 2-Oxopropanal  (cytosol)
   Genes: KNZ77_RS05625 [WP_003438060.1]

3. Propane-1,3-diol:NAD+ 1-oxidoreductase (rxn01710_c0), EC 1.1.1.1, 1.1.1.202
   NADH + H+ + Propanal <-> NAD + Optal  (cytosol)
   Genes: adhE [WP_003434815.1] or WP_003439845.1 or WP_022621524.1 or WP_011861825.1

4. Acetoacetyl-CoA:acetate CoA-transferase (rxn00990_c0), EC 2.8.3.-, 2.8.3.8
   Acetate + Acetoacetyl-CoA <-> Acetyl-CoA + Acetoacetate  (cytosol)
   Genes: WP_011861637.1 or KNZ77_RS13205 [WP_009897858.1]